A KEGG organism pathway
Organism: Palleronia sp. LCG004 (Prokaryotes > Bacteria > Alphaproteobacteria > Palleronia) (part 3 of 8)
Genes are placed on KEGG's reference pathway by orthology. The organism may not use every step.

Reaction sequence 33 (genes listed for only part of it):
1. Acetyl-CoA <=> Malonyl-CoA. ATP + Acetyl-CoA + HCO3- <=> ADP + Orthophosphate + Malonyl-CoA (R00742, EC 6.4.1.2). Catalysed by acetyl-CoA carboxylase, biotin carboxylase subunit: accC (RVY76_09470); acetyl-CoA carboxylase carboxyl transferase subunit alpha: RVY76_01430; acetyl-CoA carboxylase carboxyl transferase subunit beta: accD (RVY76_13565); acetyl-CoA carboxylase biotin carboxyl carrier protein: accB (RVY76_09465).
2. Malonyl-CoA <=> Malonyl-[acyl-carrier protein]. Malonyl-CoA + Acyl-carrier protein <=> CoA + Malonyl-[acyl-carrier protein] (R01626, EC 2.3.1.39). Catalysed by [acyl-carrier-protein] S-malonyltransferase: fabD (RVY76_08075).
3. From the substrate of step 1: Acetyl-CoA <=> Acetyl-[acyl-carrier protein]. Reaction R01624. No gene is listed for this step.
4. Acetyl-[acyl-carrier protein] + Malonyl-[acyl-carrier protein] <=> Acetoacetyl-[acp]. Reaction R04355 (fabB, fabF), as in step 1 of reaction sequence 1.
* Alternative to steps 3-4: Acetyl-CoA + Malonyl-[acyl-carrier protein] <=> Acetoacetyl-[acp]. Acetyl-CoA + Malonyl-[acyl-carrier protein] <=> Acetoacetyl-[acp] + CoA + CO2 (R10707, EC 2.3.1.180). Catalysed by 3-oxoacyl-[acyl-carrier-protein] synthase III: RVY76_05060.

Reaction sequence 34:
1. D-Glucose 1-phosphate <=> dTDP-glucose. dTTP + D-Glucose 1-phosphate <=> Diphosphate + dTDP-glucose (R02328, EC 2.7.7.24). Catalysed by glucose-1-phosphate thymidylyltransferase: rfbA (RVY76_18560).
2. dTDP-glucose <=> dTDP-4-oxo-6-deoxy-D-glucose. dTDP-glucose <=> dTDP-4-oxo-6-deoxy-D-glucose + H2O (R06513, EC 4.2.1.46). Catalysed by dTDP-glucose 4,6-dehydratase: rfbB (RVY76_18550).
3. dTDP-4-oxo-6-deoxy-D-glucose <=> dTDP-4-dehydro-beta-L-rhamnose (R06514, EC 5.1.3.13). Catalysed by dTDP-4-dehydrorhamnose 3,5-epimerase: rfbC (RVY76_18545).
4. dTDP-4-dehydro-beta-L-rhamnose <=> dTDP-L-rhamnose. dTDP-L-rhamnose + NADP+ <=> dTDP-4-dehydro-beta-L-rhamnose + NADPH + H+ (R02777, EC 1.1.1.133). Catalysed by dTDP-4-dehydrorhamnose reductase: rfbD (RVY76_18555).

Reaction sequence 35:
1. Octanoyl-[acp] <=> [Lipoyl-carrier protein E2]-N6-octanoyl-L-lysine. Octanoyl-[acp] + Lipoyl-carrier protein E2 <=> [Lipoyl-carrier protein E2]-N6-octanoyl-L-lysine + Acyl-carrier protein (R12427, EC 2.3.1.181). Catalysed by lipoyl(octanoyl) transferase: lipB (RVY76_11225).
2. [Lipoyl-carrier protein E2]-N6-octanoyl-L-lysine <=> Enzyme N6-(dihydrolipoyl)lysine. [Lipoyl-carrier protein E2]-N6-octanoyl-L-lysine + [Fe-S] cluster scaffold protein carrying a [4Fe-4S]2+ cluster + 2 S-Adenosyl-L-methionine + 2 Reduced [2Fe-2S] ferredoxin + 8 H+ <=> Enzyme N6-(dihydrolipoyl)lysine + [Fe-S] cluster scaffold protein + 2 Hydrogen sulfide + 4 Fe2+ + 2 L-Methionine + 2 5'-Deoxyadenosine + 2 Oxidized [2Fe-2S] ferredoxin (R12423, EC 2.8.1.8). Catalysed by lipoyl synthase: lipA (RVY76_02830).
3. From the substrate of step 1: Octanoyl-[acp] <=> [Glycine cleavage system H]-N6-octanoyl-L-lysine. Octanoyl-[acp] + Glycine cleavage system H <=> [Glycine cleavage system H]-N6-octanoyl-L-lysine + Acyl-carrier protein (R12428, EC 2.3.1.181). Catalysed by lipoyl(octanoyl) transferase: lipB.
4. [Glycine cleavage system H]-N6-octanoyl-L-lysine <=> Dihydrolipoylprotein. [Glycine cleavage system H]-N6-octanoyl-L-lysine + [Fe-S] cluster scaffold protein carrying a [4Fe-4S]2+ cluster + 2 S-Adenosyl-L-methionine + 2 Reduced [2Fe-2S] ferredoxin + 8 H+ <=> Dihydrolipoylprotein + [Fe-S] cluster scaffold protein + 2 Hydrogen sulfide + 4 Fe2+ + 2 L-Methionine + 2 5'-Deoxyadenosine + 2 Oxidized [2Fe-2S] ferredoxin (R12424, EC 2.8.1.8). Catalysed by lipoyl synthase: lipA.

Reaction sequence 36:
1. GMP <=> Guanosine. GMP + H2O <=> Guanosine + Orthophosphate (R01227, EC 3.1.3.5). Catalysed by 5'/3'-nucleotidase: surE; 5'-nucleotidase / UDP-sugar diphosphatase: RVY76_02110.
2. Guanosine <=> Guanine. Guanosine + Orthophosphate <=> Guanine + alpha-D-Ribose 1-phosphate (R02147, EC 2.4.2.1). Catalysed by purine-nucleoside phosphorylase: RVY76_03760; purine-nucleoside/S-methyl-5'-thioadenosine phosphorylase / adenosine deaminase: pgeF.
3. Guanine <=> Xanthine. Guanine + H2O <=> Xanthine + Ammonia (R01676, EC 3.5.4.3). Catalysed by guanine deaminase: guaD (RVY76_12235).
4. Xanthine <=> Urate. Reaction R02103 (RVY76_11980, RVY76_16940, RVY76_11985, RVY76_16945, xdhA, RVY76_10720, RVY76_11990), as in step 7 of reaction sequence 20.

Reaction sequence 37:
1. 5-(2-Hydroxyethyl)-4-methylthiazole <=> 4-Methyl-5-(2-phosphooxyethyl)thiazole. ATP + 5-(2-Hydroxyethyl)-4-methylthiazole <=> ADP + 4-Methyl-5-(2-phosphooxyethyl)thiazole (R04448, EC 2.7.1.50). Catalysed by hydroxyethylthiazole kinase: thiM (RVY76_15925).
2. New starting compound: 4-Amino-5-hydroxymethyl-2-methylpyrimidine <=> 4-Amino-2-methyl-5-(phosphooxymethyl)pyrimidine. ATP + 4-Amino-5-hydroxymethyl-2-methylpyrimidine <=> ADP + 4-Amino-2-methyl-5-(phosphooxymethyl)pyrimidine (R03471, EC 2.7.1.49). Catalysed by hydroxymethylpyrimidine/phosphomethylpyrimidine kinase: thiD (RVY76_15935).
3. 4-Amino-2-methyl-5-(phosphooxymethyl)pyrimidine <=> 4-Amino-5-hydroxymethyl-2-methylpyrimidine diphosphate. ATP + 4-Amino-2-methyl-5-(phosphooxymethyl)pyrimidine <=> ADP + 4-Amino-5-hydroxymethyl-2-methylpyrimidine diphosphate (R04509, EC 2.7.4.7). Catalysed by hydroxymethylpyrimidine/phosphomethylpyrimidine kinase: thiD.
4. 4-Amino-5-hydroxymethyl-2-methylpyrimidine diphosphate + 4-Methyl-5-(2-phosphooxyethyl)thiazole <=> Thiamin monophosphate. 4-Amino-5-hydroxymethyl-2-methylpyrimidine diphosphate + 4-Methyl-5-(2-phosphooxyethyl)thiazole <=> Diphosphate + Thiamin monophosphate (R03223, EC 2.5.1.3). Catalysed by thiamine-phosphate pyrophosphorylase: RVY76_04185, thiE (RVY76_15930).

Reaction sequence 38:
1. 3-Phospho-D-glycerate <=> 3-Phosphonooxypyruvate. 3-Phospho-D-glycerate + NAD+ <=> 3-Phosphonooxypyruvate + NADH + H+ (R01513, EC 1.1.1.95). Catalysed by D-3-phosphoglycerate dehydrogenase / 2-oxoglutarate reductase: serA (RVY76_10990), RVY76_17345.
2. 3-Phosphonooxypyruvate <=> O-Phospho-L-serine. O-Phospho-L-serine + 2-Oxoglutarate <=> 3-Phosphonooxypyruvate + L-Glutamate (R04173, EC 2.6.1.52). Catalysed by phosphoserine aminotransferase: RVY76_10995.
3. O-Phospho-L-serine <=> L-Serine. O-Phospho-L-serine + H2O <=> L-Serine + Orthophosphate (R00582, EC 3.1.3.3). Catalysed by phosphoserine phosphatase: serB (RVY76_11000).

Reaction sequence 39:
1. Chorismate <=> Prephenate (R01715, EC 5.4.99.5). Catalysed by chorismate mutase: RVY76_08310.
2. Prephenate <=> Phenylpyruvate. Prephenate <=> Phenylpyruvate + H2O + CO2 (R01373, EC 4.2.1.51). Catalysed by prephenate dehydratase: RVY76_01130.
3. Phenylpyruvate <=> L-Phenylalanine. L-Phenylalanine + 2-Oxoglutarate <=> Phenylpyruvate + L-Glutamate (R00694, EC 2.6.1.1, 2.6.1.57, 2.6.1.9). Catalysed by aspartate aminotransferase: RVY76_06145; histidinol-phosphate aminotransferase: hisC (RVY76_01350), RVY76_08755; aromatic-amino-acid transaminase: RVY76_13450.

Reaction sequence 40:
1. Dimethylallyl diphosphate + Isopentenyl diphosphate <=> Geranyl diphosphate. Dimethylallyl diphosphate + Isopentenyl diphosphate <=> Diphosphate + Geranyl diphosphate (R01658, EC 2.5.1.1). Catalysed by farnesyl diphosphate synthase: RVY76_10150; geranylgeranyl diphosphate synthase, type II: RVY76_13925.
2. Geranyl diphosphate + Isopentenyl diphosphate <=> trans,trans-Farnesyl diphosphate. Geranyl diphosphate + Isopentenyl diphosphate <=> Diphosphate + trans,trans-Farnesyl diphosphate (R02003, EC 2.5.1.10). Catalysed by farnesyl diphosphate synthase: RVY76_10150; geranylgeranyl diphosphate synthase, type II: RVY76_13925.
3. trans,trans-Farnesyl diphosphate + Isopentenyl diphosphate <=> Geranylgeranyl diphosphate. trans,trans-Farnesyl diphosphate + Isopentenyl diphosphate <=> Diphosphate + Geranylgeranyl diphosphate (R02061, EC 2.5.1.29). Catalysed by geranylgeranyl diphosphate synthase, type II: RVY76_13925.

Reaction sequence 41:
1. Chorismate <=> Prephenate. Reaction R01715 (RVY76_08310), as in step 1 of reaction sequence 39.
2. Prephenate <=> L-Arogenate. Oxaloacetate + L-Arogenate <=> L-Aspartate + Prephenate (R01731, EC 2.6.1.57). Catalysed by aromatic-amino-acid transaminase: RVY76_13450.
3. L-Arogenate <=> L-Tyrosine. L-Arogenate + NAD+ <=> L-Tyrosine + CO2 + NADH + H+ (R00732, EC 1.3.1.43). Catalysed by cyclohexadieny/prephenate dehydrogenase: RVY76_01355.

Reaction sequence 42:
1. L-Glutamate <=> L-Glutamyl 5-phosphate. ATP + L-Glutamate <=> ADP + L-Glutamyl 5-phosphate (R00239, EC 2.7.2.11). Catalysed by glutamate 5-kinase: proB (RVY76_04155).
2. L-Glutamyl 5-phosphate <=> L-Glutamate 5-semialdehyde. L-Glutamate 5-semialdehyde + Orthophosphate + NADP+ <=> L-Glutamyl 5-phosphate + NADPH + H+ (R03313, EC 1.2.1.41). Catalysed by glutamate-5-semialdehyde dehydrogenase: RVY76_04160.
3. L-Glutamate 5-semialdehyde <=> (S)-1-Pyrroline-5-carboxylate. L-Glutamate 5-semialdehyde <=> (S)-1-Pyrroline-5-carboxylate + H2O (R03314). Non-enzymatic.
4. (S)-1-Pyrroline-5-carboxylate <=> L-Proline. L-Proline + NADP+ <=> (S)-1-Pyrroline-5-carboxylate + NADPH + H+ (R01251, EC 1.5.1.2). Catalysed by pyrroline-5-carboxylate reductase: proC (RVY76_03030).

Reaction sequence 43:
1. Propanoyl-CoA <=> (S)-Methylmalonyl-CoA. ATP + Propanoyl-CoA + HCO3- <=> ADP + Orthophosphate + (S)-Methylmalonyl-CoA (R01859, EC 6.4.1.3). Catalysed by propionyl-CoA carboxylase alpha subunit: RVY76_09865; propionyl-CoA carboxylase beta subunit: RVY76_09895.
2. (S)-Methylmalonyl-CoA <=> (R)-Methylmalonyl-CoA. (R)-Methylmalonyl-CoA <=> (S)-Methylmalonyl-CoA (R02765, EC 5.1.99.1). Catalysed by methylmalonyl-CoA/ethylmalonyl-CoA epimerase: mce (RVY76_06475).
3. (R)-Methylmalonyl-CoA <=> Succinyl-CoA (R00833, EC 5.4.99.2). Catalysed by methylmalonyl-CoA mutase: scpA (RVY76_09855).

Reaction sequence 44:
1. alpha-D-Glucose <=> alpha-D-Glucose 6-phosphate. Reaction R01786 (RVY76_05595), as in step 1 of reaction sequence 5.
2. alpha-D-Glucose 6-phosphate <=> D-Glucose 1-phosphate. D-Glucose 1-phosphate <=> alpha-D-Glucose 6-phosphate (R00959, EC 5.4.2.2). Catalysed by phosphoglucomutase: RVY76_07500.
3. D-Glucose 1-phosphate <=> UDP-glucose. UTP + D-Glucose 1-phosphate <=> Diphosphate + UDP-glucose (R00289, EC 2.7.7.9). Catalysed by UTP--glucose-1-phosphate uridylyltransferase: RVY76_06150, RVY76_13265.

Reaction sequence 45:
1. Carbamoyl phosphate + L-Ornithine <=> L-Citrulline. Carbamoyl phosphate + L-Ornithine <=> Orthophosphate + L-Citrulline (R01398, EC 2.1.3.3). Catalysed by ornithine carbamoyltransferase: argF (RVY76_03885).
2. L-Citrulline + L-Aspartate <=> N-(L-Arginino)succinate. ATP + L-Citrulline + L-Aspartate <=> AMP + Diphosphate + N-(L-Arginino)succinate (R01954, EC 6.3.4.5). Catalysed by argininosuccinate synthase: RVY76_13080.
3. N-(L-Arginino)succinate <=> L-Arginine + Fumarate. N-(L-Arginino)succinate <=> Fumarate + L-Arginine (R01086, EC 4.3.2.1). Catalysed by argininosuccinate lyase: argH (RVY76_00795).

Reaction sequence 46:
1. D-Fructose 6-phosphate <=> D-Mannose 6-phosphate. D-Mannose 6-phosphate <=> D-Fructose 6-phosphate (R00772, EC 5.3.1.8). Catalysed by mannose-1-phosphate guanylyltransferase / mannose-6-phosphate isomerase: RVY76_18405.
2. D-Mannose 6-phosphate <=> D-Mannose 1-phosphate (R01818, EC 5.4.2.8). Catalysed by phosphomannomutase: RVY76_18410.
3. D-Mannose 1-phosphate <=> GDP-mannose. GTP + D-Mannose 1-phosphate <=> Diphosphate + GDP-mannose (R00885, EC 2.7.7.13). Catalysed by mannose-1-phosphate guanylyltransferase / mannose-6-phosphate isomerase: RVY76_18405.

Reaction sequence 47:
1. L-Serine <=> O-Acetyl-L-serine. L-Serine + Acetyl-CoA <=> O-Acetyl-L-serine + CoA (R00586, EC 2.3.1.30). Catalysed by serine O-acetyltransferase: cysE (RVY76_09335), RVY76_18190.
2. O-Acetyl-L-serine + Hydrogen sulfide <=> L-Cysteine. O-Acetyl-L-serine + Hydrogen sulfide <=> L-Cysteine + Acetate (R00897, EC 2.5.1.47). Catalysed by cysteine synthase: RVY76_08405.

Reaction sequence 48:
1. L-Arginine <=> L-Ornithine. L-Arginine + H2O <=> L-Ornithine + Urea (R00551, EC 3.5.3.1). Catalysed by arginase: rocF (RVY76_04375).
2. L-Ornithine <=> Putrescine. L-Ornithine <=> Putrescine + CO2 (R00670, EC 4.1.1.17). Catalysed by ornithine decarboxylase: RVY76_05505.

Reaction sequence 49:
1. L-Glutamate <=> gamma-L-Glutamyl-L-cysteine. ATP + L-Glutamate + L-Cysteine <=> ADP + Orthophosphate + gamma-L-Glutamyl-L-cysteine (R00894, EC 6.3.2.2). Catalysed by glutamate---cysteine ligase: RVY76_13665; glutamate---cysteine ligase / carboxylate-amine ligase: RVY76_09160.
2. gamma-L-Glutamyl-L-cysteine <=> Glutathione. ATP + gamma-L-Glutamyl-L-cysteine + Glycine <=> ADP + Orthophosphate + Glutathione (R00497, EC 6.3.2.3). Catalysed by glutathione synthase: gshB (RVY76_03855).

Reaction sequence 50:
1. L-Proline <=> (S)-1-Pyrroline-5-carboxylate. L-Proline + Quinone <=> (S)-1-Pyrroline-5-carboxylate + Hydroquinone (R01253, EC 1.5.5.2). Catalysed by RHH-type transcriptional regulator, proline utilization regulon repressor / proline dehydrogenase / delta 1-pyrroline-5-carboxylate dehydrogenase: putA (RVY76_08720).
2. (S)-1-Pyrroline-5-carboxylate <=> L-Glutamate 5-semialdehyde. L-Glutamate 5-semialdehyde <=> (S)-1-Pyrroline-5-carboxylate + H2O (R03314). Non-enzymatic.
3. L-Glutamate 5-semialdehyde <=> L-Glutamate. L-Glutamate 5-semialdehyde + NADP+ + H2O <=> L-Glutamate + NADPH + H+ (R13148, EC 1.2.1.88). Catalysed by RHH-type transcriptional regulator, proline utilization regulon repressor / proline dehydrogenase / delta 1-pyrroline-5-carboxylate dehydrogenase: putA.

Reaction sequence 51:
1. UDP-glucose <=> UDP-glucuronate. UDP-glucose + H2O + 2 NAD+ <=> UDP-glucuronate + 2 NADH + 2 H+ (R00286, EC 1.1.1.22). Catalysed by UDPglucose 6-dehydrogenase: RVY76_18285.
2. UDP-glucuronate <=> UDP-D-galacturonate (R01385, EC 5.1.3.6). Catalysed by UDP-glucuronate 4-epimerase: RVY76_18265.

Reaction sequence 52:
1. UDP-glucose <=> UDP-alpha-D-galactose (R00291, EC 5.1.3.2). Catalysed by UDP-glucose 4-epimerase: galE (RVY76_13270).
2. UDP-alpha-D-galactose <=> UDP-alpha-D-galactofuranose (R00505, EC 5.4.99.9). Catalysed by UDP-galactopyranose mutase: RVY76_18425.

Reaction sequence 53 (genes listed for only part of it):
1. Palmitoyl-CoA <=> trans-Hexadec-2-enoyl-CoA. Palmitoyl-CoA + FAD <=> trans-Hexadec-2-enoyl-CoA + FADH2 (R01279, EC 1.3.8.7). Catalysed by acyl-CoA dehydrogenase: RVY76_11415, RVY76_15150, RVY76_16335, RVY76_17725.
2. trans-Hexadec-2-enoyl-CoA <=> (S)-3-Hydroxyhexadecanoyl-CoA. (S)-3-Hydroxyhexadecanoyl-CoA <=> trans-Hexadec-2-enoyl-CoA + H2O (R04738, EC 4.2.1.17). Catalysed by 3-hydroxyacyl-CoA dehydrogenase / enoyl-CoA hydratase / 3-hydroxybutyryl-CoA epimerase: RVY76_02050.
3. (S)-3-Hydroxyhexadecanoyl-CoA <=> 3-Oxopalmitoyl-CoA. (S)-3-Hydroxyhexadecanoyl-CoA + NAD+ <=> 3-Oxopalmitoyl-CoA + NADH + H+ (R04737, EC 1.1.1.35). Catalysed by 3-hydroxyacyl-CoA dehydrogenase / enoyl-CoA hydratase / 3-hydroxybutyryl-CoA epimerase: RVY76_02050.
4. 3-Oxopalmitoyl-CoA <=> Tetradecanoyl-CoA + Acetyl-CoA. Reaction R03991. No gene is listed for this step.
5. Tetradecanoyl-CoA <=> trans-Tetradec-2-enoyl-CoA. Tetradecanoyl-CoA + FAD <=> trans-Tetradec-2-enoyl-CoA + FADH2 (R03990, EC 1.3.8.7). Catalysed by acyl-CoA dehydrogenase: RVY76_11415, RVY76_15150, RVY76_16335, RVY76_17725.
6. trans-Tetradec-2-enoyl-CoA <=> (S)-3-Hydroxytetradecanoyl-CoA. (S)-3-Hydroxytetradecanoyl-CoA <=> trans-Tetradec-2-enoyl-CoA + H2O (R04740, EC 4.2.1.17). Catalysed by 3-hydroxyacyl-CoA dehydrogenase / enoyl-CoA hydratase / 3-hydroxybutyryl-CoA epimerase: RVY76_02050.
7. (S)-3-Hydroxytetradecanoyl-CoA <=> 3-Oxotetradecanoyl-CoA. (S)-3-Hydroxytetradecanoyl-CoA + NAD+ <=> 3-Oxotetradecanoyl-CoA + NADH (R04739, EC 1.1.1.35). Catalysed by 3-hydroxyacyl-CoA dehydrogenase / enoyl-CoA hydratase / 3-hydroxybutyryl-CoA epimerase: RVY76_02050.
8. 3-Oxotetradecanoyl-CoA <=> Lauroyl-CoA + Acetyl-CoA. Reaction R03858. No gene is listed for this step.
9. Lauroyl-CoA <=> 2-trans-Dodecenoyl-CoA. Lauroyl-CoA + FAD <=> 2-trans-Dodecenoyl-CoA + FADH2 (R03857, EC 1.3.8.7). Catalysed by acyl-CoA dehydrogenase: RVY76_11415, RVY76_15150, RVY76_16335, RVY76_17725.
10. 2-trans-Dodecenoyl-CoA <=> (S)-3-Hydroxydodecanoyl-CoA. (S)-3-Hydroxydodecanoyl-CoA <=> 2-trans-Dodecenoyl-CoA + H2O (R04170, EC 4.2.1.17). Catalysed by 3-hydroxyacyl-CoA dehydrogenase / enoyl-CoA hydratase / 3-hydroxybutyryl-CoA epimerase: RVY76_02050.
11. (S)-3-Hydroxydodecanoyl-CoA <=> 3-Oxododecanoyl-CoA. (S)-3-Hydroxydodecanoyl-CoA + NAD+ <=> 3-Oxododecanoyl-CoA + NADH + H+ (R04741, EC 1.1.1.35). Catalysed by 3-hydroxyacyl-CoA dehydrogenase / enoyl-CoA hydratase / 3-hydroxybutyryl-CoA epimerase: RVY76_02050.
12. 3-Oxododecanoyl-CoA <=> Decanoyl-CoA + Acetyl-CoA. Reaction R04742. No gene is listed for this step.
13. Decanoyl-CoA <=> trans-Dec-2-enoyl-CoA. Decanoyl-CoA + FAD <=> trans-Dec-2-enoyl-CoA + FADH2 (R04754, EC 1.3.8.7). Catalysed by acyl-CoA dehydrogenase: RVY76_11415, RVY76_15150, RVY76_16335, RVY76_17725.
14. trans-Dec-2-enoyl-CoA <=> (S)-Hydroxydecanoyl-CoA. (S)-Hydroxydecanoyl-CoA <=> trans-Dec-2-enoyl-CoA + H2O (R04744, EC 4.2.1.17). Catalysed by 3-hydroxyacyl-CoA dehydrogenase / enoyl-CoA hydratase / 3-hydroxybutyryl-CoA epimerase: RVY76_02050.
15. (S)-Hydroxydecanoyl-CoA <=> 3-Oxodecanoyl-CoA. Reaction R04743. No gene is listed for this step.
16. 3-Oxodecanoyl-CoA <=> Octanoyl-CoA + Acetyl-CoA. Reaction R03778. No gene is listed for this step.
17. Octanoyl-CoA <=> trans-Oct-2-enoyl-CoA. Octanoyl-CoA + FAD <=> trans-Oct-2-enoyl-CoA + FADH2 (R03777, EC 1.3.8.7). Catalysed by acyl-CoA dehydrogenase: RVY76_11415, RVY76_15150, RVY76_16335, RVY76_17725.
18. trans-Oct-2-enoyl-CoA <=> (S)-3-Hydroxyoctanoyl-CoA. (S)-3-Hydroxyoctanoyl-CoA <=> trans-Oct-2-enoyl-CoA + H2O (R04746, EC 4.2.1.17). Catalysed by 3-hydroxyacyl-CoA dehydrogenase / enoyl-CoA hydratase / 3-hydroxybutyryl-CoA epimerase: RVY76_02050.
19. (S)-3-Hydroxyoctanoyl-CoA <=> 3-Oxooctanoyl-CoA. (S)-3-Hydroxyoctanoyl-CoA + NAD+ <=> 3-Oxooctanoyl-CoA + NADH + H+ (R04745, EC 1.1.1.35). Catalysed by 3-hydroxyacyl-CoA dehydrogenase / enoyl-CoA hydratase / 3-hydroxybutyryl-CoA epimerase: RVY76_02050.
20. 3-Oxooctanoyl-CoA <=> Hexanoyl-CoA + Acetyl-CoA. Reaction R04747. No gene is listed for this step.
21. Hexanoyl-CoA <=> trans-Hex-2-enoyl-CoA. Hexanoyl-CoA + FAD <=> trans-Hex-2-enoyl-CoA + FADH2 (R04751, EC 1.3.8.7). Catalysed by acyl-CoA dehydrogenase: RVY76_11415, RVY76_15150, RVY76_16335, RVY76_17725.
22. trans-Hex-2-enoyl-CoA <=> (S)-Hydroxyhexanoyl-CoA. (S)-Hydroxyhexanoyl-CoA <=> trans-Hex-2-enoyl-CoA + H2O (R04749, EC 4.2.1.17). Catalysed by 3-hydroxyacyl-CoA dehydrogenase / enoyl-CoA hydratase / 3-hydroxybutyryl-CoA epimerase: RVY76_02050.
23. (S)-Hydroxyhexanoyl-CoA <=> 3-Oxohexanoyl-CoA. (S)-Hydroxyhexanoyl-CoA + NAD+ <=> 3-Oxohexanoyl-CoA + NADH + H+ (R04748, EC 1.1.1.35). Catalysed by 3-hydroxyacyl-CoA dehydrogenase / enoyl-CoA hydratase / 3-hydroxybutyryl-CoA epimerase: RVY76_02050.
24. 3-Oxohexanoyl-CoA <=> Butanoyl-CoA + Acetyl-CoA. Acetyl-CoA + Butanoyl-CoA <=> CoA + 3-Oxohexanoyl-CoA (R01177, EC 2.3.1.9). Catalysed by acetyl-CoA C-acetyltransferase: RVY76_00815, RVY76_02060, RVY76_13070.
25. Butanoyl-CoA <=> Crotonoyl-CoA. Butanoyl-CoA + FAD <=> FADH2 + Crotonoyl-CoA (R01175, EC 1.3.8.7). Catalysed by acyl-CoA dehydrogenase: RVY76_11415, RVY76_15150, RVY76_16335, RVY76_17725.
26. Crotonoyl-CoA <=> (S)-3-Hydroxybutanoyl-CoA. (S)-3-Hydroxybutanoyl-CoA <=> Crotonoyl-CoA + H2O (R03026, EC 4.2.1.150, 4.2.1.17). Catalysed by short-chain-enoyl-CoA hydratase: RVY76_14460; 3-hydroxyacyl-CoA dehydrogenase / enoyl-CoA hydratase / 3-hydroxybutyryl-CoA epimerase: RVY76_02050.
27. (S)-3-Hydroxybutanoyl-CoA <=> Acetoacetyl-CoA. (S)-3-Hydroxybutanoyl-CoA + NAD+ <=> Acetoacetyl-CoA + NADH + H+ (R01975, EC 1.1.1.35). Catalysed by 3-hydroxyacyl-CoA dehydrogenase / enoyl-CoA hydratase / 3-hydroxybutyryl-CoA epimerase: RVY76_02050.
28. Acetoacetyl-CoA <=> Acetyl-CoA. 2 Acetyl-CoA <=> CoA + Acetoacetyl-CoA (R00238, EC 2.3.1.9). Catalysed by acetyl-CoA C-acetyltransferase: RVY76_00815, RVY76_02060, RVY76_13070.

Reaction sequence 54 (genes listed for only part of it):
1. CO2 + D-Ribulose 1,5-bisphosphate <=> 3-Phospho-D-glycerate. Reaction R00024. No gene is listed for this step.
2. 3-Phospho-D-glycerate <=> 3-Phospho-D-glyceroyl phosphate. Reaction R01512 (RVY76_07930), as in step 7 of reaction sequence 5.
3. 3-Phospho-D-glyceroyl phosphate <=> D-Glyceraldehyde 3-phosphate. Reaction R01061 (gap), as in step 6 of reaction sequence 5.
4. D-Glyceraldehyde 3-phosphate <=> Glycerone phosphate. Reaction R01015 (tpiA), as in step 5 of reaction sequence 5.
5. D-Glyceraldehyde 3-phosphate + Glycerone phosphate <=> D-Fructose 1,6-bisphosphate. Reaction R01068 (RVY76_09325, RVY76_16580), as in step 4 of reaction sequence 5.
6. D-Fructose 1,6-bisphosphate <=> D-Fructose 6-phosphate. Reaction R00762 (glpX), as in step 8 of reaction sequence 9.
7. D-Fructose 6-phosphate + D-Glyceraldehyde 3-phosphate <=> D-Erythrose 4-phosphate + D-Xylulose 5-phosphate. Reaction R01067 (RVY76_00360, RVY76_00365, RVY76_02190, RVY76_02195, tkt), as in step 1 of reaction sequence 25.
8. D-Erythrose 4-phosphate + Glycerone phosphate <=> Sedoheptulose 1,7-bisphosphate. Sedoheptulose 1,7-bisphosphate <=> Glycerone phosphate + D-Erythrose 4-phosphate (R01829, EC 4.1.2.13). Catalysed by fructose-bisphosphate aldolase, class I: RVY76_09325, RVY76_16580.
9. From the product of step 7: D-Erythrose 4-phosphate + D-Fructose 6-phosphate <=> Sedoheptulose 7-phosphate + D-Glyceraldehyde 3-phosphate. Reaction R08575 (tal, RVY76_01060), as in step 2 of reaction sequence 25.
10. From the product of step 8: Sedoheptulose 1,7-bisphosphate <=> Sedoheptulose 7-phosphate. Sedoheptulose 1,7-bisphosphate + H2O <=> Sedoheptulose 7-phosphate + Orthophosphate (R01845, EC 3.1.3.11, 3.1.3.37). Catalysed by fructose-1,6-bisphosphatase II / sedoheptulose-1,7-bisphosphatase: glpX.
11. Sedoheptulose 7-phosphate + D-Glyceraldehyde 3-phosphate <=> D-Ribose 5-phosphate + D-Xylulose 5-phosphate. Reaction R01641 (RVY76_00360, RVY76_00365, RVY76_02190, RVY76_02195, tkt), as in step 3 of reaction sequence 25.
12. D-Ribose 5-phosphate <=> D-Ribulose 5-phosphate. Reaction R01056 (rpiA), as in step 5 of reaction sequence 25.
13. From the product of step 11: D-Xylulose 5-phosphate <=> D-Ribulose 5-phosphate. Reaction R01529 (rpe), as in step 4 of reaction sequence 25.
14. D-Ribulose 5-phosphate <=> D-Ribulose 1,5-bisphosphate. Reaction R01523. No gene is listed for this step.

Reaction sequence 55 (genes listed for only part of it):
1. GTP <=> Formamidopyrimidine nucleoside triphosphate. Reaction R00428 (folE2), as in step 1 of reaction sequence 11.
2. Formamidopyrimidine nucleoside triphosphate <=> 2,5-Diaminopyrimidine nucleoside triphosphate. Reaction R05046 (folE2), as in step 2 of reaction sequence 11.
3. 2,5-Diaminopyrimidine nucleoside triphosphate <=> 2,5-Diamino-6-(5'-triphosphoryl-3',4'-trihydroxy-2'-oxopentyl)-amino-4-oxopyrimidine. Reaction R05048 (folE2), as in step 3 of reaction sequence 11.
4. 2,5-Diamino-6-(5'-triphosphoryl-3',4'-trihydroxy-2'-oxopentyl)-amino-4-oxopyrimidine <=> 7,8-Dihydroneopterin 3'-triphosphate. Reaction R04639 (folE2), as in step 4 of reaction sequence 11.
5. 7,8-Dihydroneopterin 3'-triphosphate <=> Dihydroneopterin phosphate. Reaction R04638. No gene is listed for this step.
6. Dihydroneopterin phosphate <=> 7,8-Dihydroneopterin. Reaction R04621. No gene is listed for this step.
7. 7,8-Dihydroneopterin <=> 6-(Hydroxymethyl)-7,8-dihydropterin. 7,8-Dihydroneopterin <=> Glycolaldehyde + 6-(Hydroxymethyl)-7,8-dihydropterin (R03504, EC 4.1.2.25). Catalysed by 7,8-dihydroneopterin aldolase/epimerase/oxygenase: RVY76_04815, RVY76_07600.
8. 6-(Hydroxymethyl)-7,8-dihydropterin <=> 6-Hydroxymethyl-7,8-dihydropterin diphosphate. ATP + 6-(Hydroxymethyl)-7,8-dihydropterin <=> AMP + 6-Hydroxymethyl-7,8-dihydropterin diphosphate (R03503, EC 2.7.6.3). Catalysed by 2-amino-4-hydroxy-6-hydroxymethyldihydropteridine diphosphokinase: folK (RVY76_12055).
9. From the product of step 7: 6-(Hydroxymethyl)-7,8-dihydropterin <=> Dihydropteroate. 6-(Hydroxymethyl)-7,8-dihydropterin + 4-Aminobenzoate <=> Dihydropteroate + H2O (R03066, EC 2.5.1.15). Catalysed by dihydropteroate synthase: folP (RVY76_04820).
10. From the product of step 8: 6-Hydroxymethyl-7,8-dihydropterin diphosphate <=> Dihydropteroate. 6-Hydroxymethyl-7,8-dihydropterin diphosphate + 4-Aminobenzoate <=> Diphosphate + Dihydropteroate (R03067, EC 2.5.1.15). Catalysed by dihydropteroate synthase: folP.
11. Dihydropteroate <=> Dihydrofolate. ATP + Dihydropteroate + L-Glutamate <=> ADP + Orthophosphate + Dihydrofolate (R02237, EC 6.3.2.12, 6.3.2.17). Catalysed by dihydrofolate synthase / folylpolyglutamate synthase: RVY76_13570.
12. Dihydrofolate <=> Tetrahydrofolate. Tetrahydrofolate + NAD+ <=> Dihydrofolate + NADH + H+ (R00936, EC 1.5.1.3). Catalysed by dihydrofolate reductase: RVY76_10655. Alternatively: Tetrahydrofolate + NADP+ <=> Dihydrofolate + NADPH + H+ (R00939, EC 1.5.1.3). Catalysed by dihydrofolate reductase: RVY76_10655.

Reaction sequence 56 (genes listed for only part of it):
1. beta-D-Glucose 6-phosphate <=> D-Glucono-1,5-lactone 6-phosphate. Reaction R02736 (zwf), as in step 1 of reaction sequence 30. Alternatively: beta-D-Glucose 6-phosphate + NAD+ <=> D-Glucono-1,5-lactone 6-phosphate + NADH + H+ (R10907, EC 1.1.1.363). Catalysed by glucose-6-phosphate 1-dehydrogenase: zwf.
2. D-Glucono-1,5-lactone 6-phosphate <=> 6-Phospho-D-gluconate. Reaction R02035 (pgl), as in step 2 of reaction sequence 30.
3. 6-Phospho-D-gluconate <=> D-Ribulose 5-phosphate. Reaction R01528 or R10221. No gene is listed for this step.
4. D-Ribulose 5-phosphate <=> D-Xylulose 5-phosphate. Reaction R01529 (rpe), as in step 4 of reaction sequence 25.
5. From the product of step 3: D-Ribulose 5-phosphate <=> D-Ribose 5-phosphate. Reaction R01056 (rpiA), as in step 5 of reaction sequence 25.
6. D-Ribose 5-phosphate + D-Xylulose 5-phosphate <=> Sedoheptulose 7-phosphate + D-Glyceraldehyde 3-phosphate. Reaction R01641 (RVY76_00360, RVY76_00365, RVY76_02190, RVY76_02195, tkt), as in step 3 of reaction sequence 25.
7. Sedoheptulose 7-phosphate + D-Glyceraldehyde 3-phosphate <=> D-Erythrose 4-phosphate + D-Fructose 6-phosphate. Reaction R08575 (tal, RVY76_01060), as in step 2 of reaction sequence 25.
8. D-Erythrose 4-phosphate + D-Xylulose 5-phosphate <=> D-Fructose 6-phosphate + D-Glyceraldehyde 3-phosphate. Reaction R01067 (RVY76_00360, RVY76_00365, RVY76_02190, RVY76_02195, tkt), as in step 1 of reaction sequence 25.
9. D-Fructose 6-phosphate <=> alpha-D-Glucose 6-phosphate. Reaction R13199 (pgi), as in step 2 of reaction sequence 5.
10. alpha-D-Glucose 6-phosphate <=> beta-D-Glucose 6-phosphate (R02739, EC 5.3.1.9). Catalysed by glucose-6-phosphate isomerase: pgi.

Reaction sequence 57 (genes listed for only part of it):
1. 5-Phospho-alpha-D-ribose 1-diphosphate <=> 1-(5-Phospho-D-ribosyl)-ATP. 1-(5-Phospho-D-ribosyl)-ATP + Diphosphate <=> ATP + 5-Phospho-alpha-D-ribose 1-diphosphate (R01071, EC 2.4.2.17). Catalysed by ATP phosphoribosyltransferase: hisG (RVY76_10685).
2. 1-(5-Phospho-D-ribosyl)-ATP <=> Phosphoribosyl-AMP. 1-(5-Phospho-D-ribosyl)-ATP + H2O <=> Phosphoribosyl-AMP + Diphosphate (R04035, EC 3.6.1.31). Catalysed by phosphoribosyl-ATP pyrophosphohydrolase: RVY76_05690.
3. Phosphoribosyl-AMP <=> 5-(5-Phospho-D-ribosylaminoformimino)-1-(5-phosphoribosyl)-imidazole-4-carboxamide. Phosphoribosyl-AMP + H2O <=> 5-(5-Phospho-D-ribosylaminoformimino)-1-(5-phosphoribosyl)-imidazole-4-carboxamide (R04037, EC 3.5.4.19). Catalysed by phosphoribosyl-AMP cyclohydrolase: hisI (RVY76_03150).
4. 5-(5-Phospho-D-ribosylaminoformimino)-1-(5-phosphoribosyl)-imidazole-4-carboxamide <=> N-(5'-Phospho-D-1'-ribulosylformimino)-5-amino-1-(5''-phospho-D-ribosyl)-4-imidazolecarboxamide (R04640, EC 5.3.1.16). Catalysed by phosphoribosylformimino-5-aminoimidazole carboxamide ribotide isomerase: hisA (RVY76_05675).
5. N-(5'-Phospho-D-1'-ribulosylformimino)-5-amino-1-(5''-phospho-D-ribosyl)-4-imidazolecarboxamide <=> D-erythro-1-(Imidazol-4-yl)glycerol 3-phosphate. N-(5'-Phospho-D-1'-ribulosylformimino)-5-amino-1-(5''-phospho-D-ribosyl)-4-imidazolecarboxamide + L-Glutamine <=> D-erythro-1-(Imidazol-4-yl)glycerol 3-phosphate + 1-(5'-Phosphoribosyl)-5-amino-4-imidazolecarboxamide + L-Glutamate (R04558, EC 4.3.2.10). Catalysed by imidazole glycerol-phosphate synthase subunit HisF: hisF (RVY76_05685); imidazole glycerol-phosphate synthase subunit HisH: hisH (RVY76_05660).
6. D-erythro-1-(Imidazol-4-yl)glycerol 3-phosphate <=> 3-(Imidazol-4-yl)-2-oxopropyl phosphate. D-erythro-1-(Imidazol-4-yl)glycerol 3-phosphate <=> 3-(Imidazol-4-yl)-2-oxopropyl phosphate + H2O (R03457, EC 4.2.1.19). Catalysed by imidazoleglycerol-phosphate dehydratase: hisB (RVY76_05655).
7. 3-(Imidazol-4-yl)-2-oxopropyl phosphate <=> L-Histidinol phosphate. L-Histidinol phosphate + 2-Oxoglutarate <=> 3-(Imidazol-4-yl)-2-oxopropyl phosphate + L-Glutamate (R03243, EC 2.6.1.9). Catalysed by histidinol-phosphate aminotransferase: hisC, RVY76_08755.
8. L-Histidinol phosphate <=> L-Histidinol. Reaction R03013. No gene is listed for this step.
9. L-Histidinol <=> L-Histidinal. L-Histidinol + NAD+ <=> L-Histidinal + NADH + H+ (R03012, EC 1.1.1.23). Catalysed by histidinol dehydrogenase: hisD (RVY76_03350).
10. L-Histidinal <=> L-Histidine. L-Histidinal + H2O + NAD+ <=> L-Histidine + NADH + H+ (R01163, EC 1.1.1.23). Catalysed by histidinol dehydrogenase: hisD.

The pathway described above: Metabolic pathways - Palleronia sp. LCG004
KEGG pathway plcg01100
